YgfZ|TCA Cycle|Succinate dehydrogenase|Serine-glyoxylate cycle in an organism or community that the file does not name
Subsystem of MEint11576Balanced (celawson87/reverseEcology), a genome-scale metabolic model of an organism or community that the file does not name. It holds 3 reactions and 1 gene.

1. fumarate reductase (rxn08527), EC 1.3.99.1
   Fumarate + Menaquinol 8 ⇌ Succinate + Menaquinone 8  (cytoplasm)
   Genes: (unknown gene and kb|g.236129.CDS.147) or kb|g.236129.CDS.147

2. fumarate reductase (rxn08528), EC 1.3.99.1
   Fumarate + 2-Demethylmenaquinol 8 ⇌ Succinate + 2-Demethylmenaquinone 8  (cytoplasm)
   Genes: (unknown gene and kb|g.236129.CDS.147) or kb|g.236129.CDS.147

3. succinate dehydrogenase (irreversible) (rxn09272), EC 1.3.99.1
   Succinate + Ubiquinone-8 ⇌ Fumarate + Ubiquinol-8  (cytoplasm)
   Genes: (unknown gene and kb|g.236129.CDS.147) or kb|g.236129.CDS.147